# De Novo Triacylglycerol Biosynthesis TG(22:1(13Z)/22:5(4Z,7Z,10Z,13Z,16Z)/22:5(4Z,7Z,10Z,13Z,16Z)) (SMP0068305, PW069315)

Organism: Mus musculus
Category: Metabolic

## Summary
A triglyceride (TG, triacylglycerol, TAG, or triacylglyceride) is an ester derived from glycerol and three fatty acids. Triglycerides are the main constituents of body fat in humans and other animals, as well as vegetable fat. They are also present in the blood to enable the bidirectional transference of adipose fat and blood glucose from the liver, and are a major component of human skin oils (Wikipedia). De novo biosynthesis of triglycerides is also known as the phosphatidic acid pathway, and it is mainly associated with the liver and adipose tissue. All membrane-localized enzymes are coloured dark green in the image. First, dihydroxyacetone phosphate (or glycerone phosphate) from glycolysis is used by the cytosolic enzyme glycerol-3-phosphate dehydrogenase [NAD(+)] to synthesize sn-glycerol 3-phosphate. Second, the mitochondrial outer membrane enzyme glycerol-3-phosphate acyltransferase esterifies an acyl-group to the sn-1 position of sn-glycerol 3-phosphate to form 1-acyl-sn-glycerol 3-phosphate (lysophosphatidic acid or LPA). The next three steps are localized to the endoplasmic reticulum membrane. The enzyme 1-acyl-sn-glycerol-3-phosphate acyltransferase converts LPA into phosphatidic acid (1,2-diacyl-sn-glycerol 3-phosphate) by esterifying an acyl-group to the sn-2 position of the glycerol backbone. Next, magnesium-dependent phosphatidate phosphatase catalyzes the conversion of phosphatidic acid into diacylglycerol. Last, the enzyme diacylglycerol O-acyltransferase synthesizes triacylglycerol from diacylglycerol and a fatty acyl-CoA.

## Reactions
1. NADH + Dihydroxyacetone phosphate + Hydrogen Ion => NAD + Glycerol 3-phosphate; catalyst: Glycerol-3-phosphate dehydrogenase [NAD(+)], cytoplasmic (Gpd1)
2. Glycerol 3-phosphate + Erucoyl-CoA => Coenzyme A + LPA(22:1(13Z)/0:0); catalyst: Glycerol-3-phosphate acyltransferase 1, mitochondrial (Gpam)
3. Transport: LPA(22:1(13Z)/0:0) [Mitochondrial Outer Membrane] => LPA(22:1(13Z)/0:0) [Endoplasmic Reticulum Membrane]
4. LPA(22:1(13Z)/0:0) + Osbondoyl-CoA => Coenzyme A + PA(22:1(13Z)/22:5(4Z,7Z,10Z,13Z,16Z)); catalyst: 1-acyl-sn-glycerol-3-phosphate acyltransferase beta (Agpat2)
5. Water + PA(22:1(13Z)/22:5(4Z,7Z,10Z,13Z,16Z)) => DG(22:1(13Z)/22:5(4Z,7Z,10Z,13Z,16Z)/0:0) + Phosphate; catalyst: Phosphatidate phosphatase LPIN1 (Lpin1)
6. Osbondoyl-CoA + DG(22:1(13Z)/22:5(4Z,7Z,10Z,13Z,16Z)/0:0) => Coenzyme A + TG(22:1(13Z)/22:5(4Z,7Z,10Z,13Z,16Z)/22:5(4Z,7Z,10Z,13Z,16Z)); catalyst: Diacylglycerol O-acyltransferase 1 (Dgat1)

## Linked pathways
Glycolysis via Dihydroxyacetone phosphate

## Proteins
Diacylglycerol O-acyltransferase 1 (Dgat1, Q9Z2A7); Glycerol-3-phosphate acyltransferase 1, mitochondrial (Gpam, Q61586); Phosphatidate phosphatase LPIN1 (Lpin1, Q91ZP3); 1-acyl-sn-glycerol-3-phosphate acyltransferase beta (Agpat2, Q8K3K7); Glycerol-3-phosphate dehydrogenase [NAD(+)], cytoplasmic (Gpd1, P13707)

## Metabolites
Coenzyme A; DG(22:1(13Z)/22:5(4Z,7Z,10Z,13Z,16Z)/0:0); Dihydroxyacetone phosphate; Erucoyl-CoA; Glycerol 3-phosphate; Hydrogen Ion; LPA(22:1(13Z)/0:0); NAD; NADH; Osbondoyl-CoA; PA(22:1(13Z)/22:5(4Z,7Z,10Z,13Z,16Z)); Phosphate; TG(22:1(13Z)/22:5(4Z,7Z,10Z,13Z,16Z)/22:5(4Z,7Z,10Z,13Z,16Z)); Water